A KEGG organism pathway
Organism: Aeromicrobium sp. A1-2 (Prokaryotes > Bacteria > Actinomycetota > Aeromicrobium) (part 5 of 7)
Projected from a reference pathway through KEGG orthologs, so not all of it need apply to this organism.

[Further reactions]
- 3-Ketoglutaryl-[acp] methyl ester <=> 3-Hydroxyglutaryl-[acp] methyl ester. 3-Ketoglutaryl-[acp] methyl ester + NADPH + H+ <=> 3-Hydroxyglutaryl-[acp] methyl ester + NADP+ (R10116, EC 1.1.1.100). Catalysed by 3-oxoacyl-[acyl-carrier protein] reductase: C6I20_02410, C6I20_02880, C6I20_03925, C6I20_06295, C6I20_13615, C6I20_14215.
- 3-Ketopimeloyl-[acp] methyl ester <=> 3-Hydroxypimeloyl-[acp] methyl ester. 3-Ketopimeloyl-[acp] methyl ester + NADPH + H+ <=> 3-Hydroxypimeloyl-[acp] methyl ester + NADP+ (R10120, EC 1.1.1.100). Catalysed by 3-oxoacyl-[acyl-carrier protein] reductase: C6I20_02410, C6I20_02880, C6I20_03925, C6I20_06295, C6I20_13615, C6I20_14215.
- Thiamin monophosphate <=> Thiamin diphosphate. ATP + Thiamin monophosphate <=> ADP + Thiamin diphosphate (R00617, EC 2.7.4.16). Catalysed by thiamine-monophosphate kinase: C6I20_04760.
- 2-Methoxy-6-all-trans-polyprenyl-1,4-benzoquinol <=> 5-Methoxy-2-methyl-3-(all-trans-polyprenyl)benzene-1,4-diol. S-Adenosyl-L-methionine + 2-Methoxy-6-all-trans-polyprenyl-1,4-benzoquinol <=> S-Adenosyl-L-homocysteine + 5-Methoxy-2-methyl-3-(all-trans-polyprenyl)benzene-1,4-diol (R09737, EC 2.1.1.201). Catalysed by demethylmenaquinone methyltransferase / 2-methoxy-6-polyprenyl-1,4-benzoquinol methylase: C6I20_00945.
- Xylitol <=> D-Xylulose. Xylitol + NAD+ <=> D-Xylulose + NADH + H+ (R01896, EC 1.1.1.14). Catalysed by L-iditol 2-dehydrogenase: C6I20_04215.
- D-Xylulose <=> D-Xylulose 5-phosphate. ATP + D-Xylulose <=> ADP + D-Xylulose 5-phosphate (R01639, EC 2.7.1.17). Catalysed by xylulokinase: xylB (C6I20_06260).
- trans-Cinnamate <=> cis-3-(3-Carboxyethenyl)-3,5-cyclohexadiene-1,2-diol. trans-Cinnamate + Oxygen + NADH + H+ <=> cis-3-(3-Carboxyethenyl)-3,5-cyclohexadiene-1,2-diol + NAD+ (R06783, EC 1.14.12.19). Catalysed by 3-phenylpropionate/trans-cinnamate dioxygenase ferredoxin reductase component: C6I20_08585, C6I20_12220, C6I20_13785, C6I20_15880; 3-phenylpropionate/trans-cinnamate dioxygenase ferredoxin component: C6I20_06510.
- (Z)-But-2-ene-1,2,3-tricarboxylate <=> (2S,3R)-3-Hydroxybutane-1,2,3-tricarboxylate. (2S,3R)-3-Hydroxybutane-1,2,3-tricarboxylate <=> (Z)-But-2-ene-1,2,3-tricarboxylate + H2O (R04425, EC 4.2.1.99). Catalysed by aconitate hydratase A / 2-methylisocitrate dehydratase: acnA.
- GDP-mannose <=> GDP-L-galactose (R00889, EC 5.1.3.18). Catalysed by GDP-D-mannose 3', 5'-epimerase: C6I20_14180.
- Pyruvate <=> L-Alanine. L-Alanine + 2-Oxoglutarate <=> Pyruvate + L-Glutamate (R00258, EC 2.6.1.2). Catalysed by alanine-synthesizing transaminase: C6I20_05755.
- (6Z,9Z,12Z,15Z,18Z,21Z)-Tetracosahexaenoyl-CoA => (2E,6Z,9Z,12Z,15Z,18Z,21Z)-Tetracosaheptaenoyl-CoA. (6Z,9Z,12Z,15Z,18Z,21Z)-Tetracosahexaenoyl-CoA + Oxygen <=> (2E,6Z,9Z,12Z,15Z,18Z,21Z)-Tetracosaheptaenoyl-CoA + Hydrogen peroxide (R07934, EC 1.3.3.6). Catalysed by acyl-CoA oxidase: C6I20_00280.
- (6Z,9Z,12Z,15Z,18Z)-Tetracosapentaenoyl-CoA => (2E,6Z,9Z,12Z,15Z,18Z)-Tetracosahexaenoyl-CoA. (6Z,9Z,12Z,15Z,18Z)-Tetracosapentaenoyl-CoA + Oxygen <=> (2E,6Z,9Z,12Z,15Z,18Z)-Tetracosahexaenoyl-CoA + Hydrogen peroxide (R07950, EC 1.3.3.6). Catalysed by acyl-CoA oxidase: C6I20_00280.
- N-Acetyl-L-citrulline <=> L-Citrulline. N-Acetyl-L-citrulline + H2O <=> Acetate + L-Citrulline (R09107, EC 3.5.1.16). Catalysed by acetylornithine deacetylase: C6I20_16270.
- Anthraniloyl-CoA <=> 2-Methylquinolin-4-ol. Anthraniloyl-CoA + 2 Malonyl-CoA <=> 2-Methylquinolin-4-ol + 3 CO2 + 3 CoA (R12049, EC 2.3.1.-). Catalysed by acyl carrier protein: C6I20_14205.
- Indoleglycerol phosphate <=> Indole. Indoleglycerol phosphate <=> Indole + D-Glyceraldehyde 3-phosphate (R02340, EC 4.2.1.20). Catalysed by tryptophan synthase alpha chain: C6I20_05875; tryptophan synthase beta chain: trpB.
- Acetate <=> Acetyl phosphate. ATP + Acetate <=> ADP + Acetyl phosphate (R00315, EC 2.7.2.1). Catalysed by acetate kinase: C6I20_16410.
- Acetate <=> Acetyl-CoA. ATP + Acetate + CoA <=> AMP + Diphosphate + Acetyl-CoA (R00235, EC 6.2.1.1). Catalysed by acetyl-CoA synthetase: acs (C6I20_14295).
- D-Glucose 1-phosphate <=> UDP-glucose. UTP + D-Glucose 1-phosphate <=> Diphosphate + UDP-glucose (R00289, EC 2.7.7.9). Catalysed by UTP--glucose-1-phosphate uridylyltransferase: C6I20_12420.
- L-Gulonate <=> L-Gulono-1,4-lactone. L-Gulono-1,4-lactone + H2O <=> L-Gulonate (R02933, EC 3.1.1.17). Catalysed by gluconolactonase: C6I20_02980.
- 5,10-Methylenetetrahydrofolate <=> 5-Methyltetrahydrofolate. 5-Methyltetrahydrofolate + NAD+ <=> 5,10-Methylenetetrahydrofolate + NADH + H+ (R07168, EC 1.5.1.54). Catalysed by methylenetetrahydrofolate reductase (NADH): metF (C6I20_05625).
- 2-Oxo-3-hydroxy-4-phosphobutanoate <=> O-Phospho-4-hydroxy-L-threonine. O-Phospho-4-hydroxy-L-threonine + 2-Oxoglutarate <=> 2-Oxo-3-hydroxy-4-phosphobutanoate + L-Glutamate (R05085, EC 2.6.1.52). Catalysed by phosphoserine aminotransferase: C6I20_12605.
- Pyridoxine phosphate <=> Pyridoxal phosphate. Pyridoxine phosphate + Oxygen <=> Hydrogen peroxide + Pyridoxal phosphate (R00278, EC 1.4.3.5). Catalysed by pyridoxamine 5'-phosphate oxidase: pdxH (C6I20_12560).
- Thiamin monophosphate <=> Thiamine. Thiamin monophosphate + H2O <=> Thiamine + Orthophosphate (R02135, EC 3.1.3.100). Catalysed by ribosome biogenesis GTPase / thiamine phosphate phosphatase: rsgA (C6I20_10655).
- 2-trans,6-trans-Farnesal <=> Farnesoic acid. 2-trans,6-trans-Farnesal + NAD+ + H2O <=> Farnesoic acid + NADH + H+ (R08146, EC 1.2.1.3). Catalysed by aldehyde dehydrogenase (NAD+): C6I20_02215.
- 3-Ureidopropionate <=> beta-Alanine. 3-Ureidopropionate + H2O <=> beta-Alanine + CO2 + Ammonia (R00905, EC 3.5.1.6). Catalysed by beta-ureidopropionase / N-carbamoyl-L-amino-acid hydrolase: C6I20_16630.
- (R)-3-Ureidoisobutyrate <=> (R)-3-Amino-2-methylpropanoate. (R)-3-Ureidoisobutyrate + H2O <=> (R)-3-Amino-2-methylpropanoate + CO2 + Ammonia (R04666, EC 3.5.1.6). Catalysed by beta-ureidopropionase / N-carbamoyl-L-amino-acid hydrolase: C6I20_16630.
- (2S)-Lactyl-2-diphospho-5'-guanosine + 7,8-Didemethyl-8-hydroxy-5-deazariboflavin <=> Coenzyme F420-0. 7,8-Didemethyl-8-hydroxy-5-deazariboflavin + (2S)-Lactyl-2-diphospho-5'-guanosine <=> Coenzyme F420-0 + GMP (R09398, EC 2.7.8.28). Catalysed by LPPG:FO 2-phospho-L-lactate transferase: C6I20_11375.
- L-Threonine <=> 2-Oxobutanoate. L-Threonine <=> 2-Oxobutanoate + Ammonia (R00996, EC 4.3.1.19). Catalysed by threonine dehydratase: C6I20_11790.
- 7,8-Dihydroneopterin 3'-triphosphate <=> 6-Pyruvoyltetrahydropterin. 7,8-Dihydroneopterin 3'-triphosphate <=> 6-Pyruvoyltetrahydropterin + Triphosphate (R04286, EC 4.2.3.12). Catalysed by 6-pyruvoyltetrahydropterin/6-carboxytetrahydropterin synthase: queD.
- 6-Amino-6-deoxyfutalosine <=> Futalosine. 6-Amino-6-deoxyfutalosine + H2O <=> Futalosine + Ammonia (R10695, EC 3.5.4.40). Catalysed by aminodeoxyfutalosine deaminase: C6I20_15125.
- Very-long-chain acyl-CoA <=> Very-long-chain alpha-carboxyacyl-CoA. ATP + Very-long-chain acyl-CoA + HCO3- <=> ADP + Orthophosphate + Very-long-chain alpha-carboxyacyl-CoA (R13256, EC 6.4.1.-). Catalysed by acetyl-CoA/propionyl-CoA/long-chain acyl-CoA carboxylase, biotin carboxylase, biotin carboxyl carrier protein: C6I20_02270, C6I20_15200; propionyl-CoA/long-chain acyl-CoA carboxylase carboxyl transferase subunit: C6I20_02300; acyl-CoA carboxylase epsilon subunit: C6I20_02295.
- (2R)-O-Phospho-3-sulfolactate <=> (2R)-3-Sulfolactate. (2R)-O-Phospho-3-sulfolactate + H2O <=> (2R)-3-Sulfolactate + Orthophosphate (R05789, EC 3.1.3.71). Catalysed by 2-phosphosulfolactate phosphatase: C6I20_14640.
- (2R)-3-Sulfolactate <=> 3-Sulfopyruvate. (2R)-3-Sulfolactate + NAD+ <=> 3-Sulfopyruvate + NADH + H+ (R07136, EC 1.1.1.37). Catalysed by malate dehydrogenase: C6I20_02010.
- Propanoyl-CoA <=> Propenoyl-CoA. Propanoyl-CoA + Oxygen <=> Propenoyl-CoA + Hydrogen peroxide (R12356, EC 1.3.3.6). Catalysed by acyl-CoA oxidase: C6I20_00280.
- 3-Oxopropanoate <=> Acetyl-CoA. 3-Oxopropanoate + CoA + NAD+ <=> Acetyl-CoA + CO2 + NADH + H+ (R00705, EC 1.2.1.18, 1.2.1.27). Catalysed by malonate-semialdehyde dehydrogenase (acetylating) / methylmalonate-semialdehyde dehydrogenase: mmsA (C6I20_04130).
- 3-Oxopropanoate <=> Acetyl-CoA. 3-Oxopropanoate + CoA + NADP+ <=> Acetyl-CoA + CO2 + NADPH + H+ (R00706, EC 1.2.1.18). Catalysed by malonate-semialdehyde dehydrogenase (acetylating) / methylmalonate-semialdehyde dehydrogenase: mmsA.
- O-Phospho-L-homoserine <=> L-Threonine. O-Phospho-L-homoserine + H2O <=> L-Threonine + Orthophosphate (R01466, EC 4.2.3.1). Catalysed by threonine synthase: C6I20_10505, C6I20_12790.
- N-Acylsphingosine <=> Sphingosine. N-Acylsphingosine + H2O <=> Fatty acid + Sphingosine (R01494, EC 3.5.1.23). Catalysed by neutral ceramidase: C6I20_08445.
- 3-Aminopropanal <=> beta-Alanine. 3-Aminopropanal + NAD+ + H2O <=> beta-Alanine + NADH + H+ (R00904, EC 1.2.1.3). Catalysed by aldehyde dehydrogenase (NAD+): C6I20_02215.
- L-Glutamate + L-Cysteine <=> gamma-L-Glutamyl-L-cysteine. ATP + L-Glutamate + L-Cysteine <=> ADP + Orthophosphate + gamma-L-Glutamyl-L-cysteine (R00894, EC 6.3.2.2). Catalysed by glutamate---cysteine ligase / carboxylate-amine ligase: C6I20_03970.
- L-Histidine <=> Hercynine. L-Histidine + 3 S-Adenosyl-L-methionine + H+ <=> Hercynine + 3 S-Adenosyl-L-homocysteine (R01169, EC 2.1.1.44). Catalysed by L-histidine Nalpha-methyltransferase: egtD (C6I20_01175).
- UDP-N-acetyl-alpha-D-glucosamine <=> UDP-N-acetyl-2-amino-2-deoxy-D-glucuronate. UDP-N-acetyl-alpha-D-glucosamine + 2 NAD+ + H2O <=> UDP-N-acetyl-2-amino-2-deoxy-D-glucuronate + 2 NADH + 2 H+ (R00421, EC 1.1.1.136). Catalysed by UDP-N-acetyl-D-glucosamine dehydrogenase: C6I20_13505.
- UDP-2-acetamido-3-amino-2,3-dideoxy-alpha-D-glucuronate <=> UDP-2,3-diacetamido-2,3-dideoxy-alpha-D-glucuronate. Acetyl-CoA + UDP-2-acetamido-3-amino-2,3-dideoxy-alpha-D-glucuronate <=> CoA + UDP-2,3-diacetamido-2,3-dideoxy-alpha-D-glucuronate (R10100, EC 2.3.1.201). Catalysed by UDP-2-acetamido-3-amino-2,3-dideoxy-glucuronate N-acetyltransferase: C6I20_12010.
- GDP-mannose <=> GDP-4-dehydro-6-deoxy-D-mannose. GDP-mannose <=> GDP-4-dehydro-6-deoxy-D-mannose + H2O (R00888, EC 4.2.1.47). Catalysed by GDPmannose 4,6-dehydratase: C6I20_14190.
- 1D-myo-Inositol 3-phosphate <=> myo-Inositol. 1D-myo-Inositol 3-phosphate + H2O <=> myo-Inositol + Orthophosphate (R01187, EC 3.1.3.25). Catalysed by myo-inositol-1(or 4)-monophosphatase: C6I20_06155.
- N4-Acetylaminobutanal <=> 4-Acetamidobutanoate. N4-Acetylaminobutanal + NAD+ + H2O <=> 4-Acetamidobutanoate + NADH + H+ (R05050, EC 1.2.1.3). Catalysed by aldehyde dehydrogenase (NAD+): C6I20_02215.
- 2-Oxo-2,3-dihydrofuran-5-acetate <=> 3-Oxoadipate. 2-Oxo-2,3-dihydrofuran-5-acetate + H2O <=> 3-Oxoadipate (R02991, EC 3.1.1.24). Catalysed by 3-oxoadipate enol-lactonase: C6I20_13565, C6I20_13645.
- sn-Glycerol 3-phosphate <=> 1-Acyl-sn-glycerol 3-phosphate. sn-Glycerol 3-phosphate + Acyl-CoA <=> 1-Acyl-sn-glycerol 3-phosphate + CoA (R00851, EC 2.3.1.15). Catalysed by glycerol-3-phosphate O-acyltransferase: C6I20_07330.
- 1-Acyl-sn-glycerol 3-phosphate <=> Phosphatidate. Phosphatidate + CoA <=> 1-Acyl-sn-glycerol 3-phosphate + Acyl-CoA (R02241, EC 2.3.1.51). Catalysed by 1-acyl-sn-glycerol-3-phosphate acyltransferase: C6I20_05570, C6I20_08690.
- 1,2-Diacyl-sn-glycerol <=> Triacylglycerol. Triacylglycerol + CoA <=> 1,2-Diacyl-sn-glycerol + Acyl-CoA (R02251, EC 2.3.1.20). Catalysed by wax synthase / diacylglycerol O-acyltransferase: C6I20_02540, C6I20_03200, C6I20_11245.
- 2,5-Dioxopentanoate <=> 2-Oxoglutarate. 2,5-Dioxopentanoate + NADP+ + H2O <=> 2-Oxoglutarate + NADPH + H+ (R00264, EC 1.2.1.3). Catalysed by aldehyde dehydrogenase (NAD+): C6I20_02215.
- Prephenate <=> 3-(4-Hydroxyphenyl)pyruvate. Prephenate + NAD+ <=> 3-(4-Hydroxyphenyl)pyruvate + CO2 + NADH + H+ (R01728, EC 1.3.1.12). Catalysed by prephenate dehydrogenase: C6I20_08700.
- Phosphatidate <=> CDP-diacylglycerol. CTP + Phosphatidate <=> Diphosphate + CDP-diacylglycerol (R01799, EC 2.7.7.41). Catalysed by phosphatidate cytidylyltransferase: C6I20_09670.
- L-Arogenate <=> L-Phenylalanine. L-Arogenate <=> L-Phenylalanine + H2O + CO2 (R00691, EC 4.2.1.51). Catalysed by prephenate dehydratase: C6I20_02090.
- O-Acetyl-L-serine + Hydrogen sulfide <=> L-Cysteine. O-Acetyl-L-serine + Hydrogen sulfide <=> L-Cysteine + Acetate (R00897, EC 2.5.1.47). Catalysed by cysteine synthase: C6I20_00885.
- Sphingosine 1-phosphate <=> Ethanolamine phosphate. Sphingosine 1-phosphate <=> Ethanolamine phosphate + Hexadecenal (R06516, EC 4.1.2.27). Catalysed by sphinganine-1-phosphate aldolase: C6I20_12830.
- Betaine aldehyde <=> Betaine. Betaine aldehyde + NAD+ + H2O <=> Betaine + NADH + 2 H+ (R02565, EC 1.2.1.8). Catalysed by betaine-aldehyde dehydrogenase: C6I20_08635.
- Betaine aldehyde <=> Betaine. Betaine aldehyde + NADP+ + H2O <=> Betaine + NADPH + 2 H+ (R02566, EC 1.2.1.8). Catalysed by betaine-aldehyde dehydrogenase: C6I20_08635.
- Starch <=> D-Glucose 1-phosphate. Starch + Orthophosphate <=> Amylose + D-Glucose 1-phosphate (R02111, EC 2.4.1.1). Catalysed by 4-alpha-glucanotransferase: malQ (C6I20_10245).
- UDP-N-acetyl-alpha-D-glucosamine <=> UDP-N-acetyl-D-mannosamine (R00420, EC 5.1.3.14). Catalysed by UDP-N-acetylglucosamine 2-epimerase (non-hydrolysing): C6I20_13500.
- Hexadecanoic acid <=> Palmitoyl-CoA. ATP + Hexadecanoic acid + CoA <=> AMP + Palmitoyl-CoA + Diphosphate (R01280, EC 6.2.1.3). Catalysed by long-chain-fatty-acid---CoA ligase: C6I20_00795, C6I20_03700, C6I20_04505, C6I20_05535, C6I20_06025, C6I20_07535, C6I20_13715, C6I20_13875, C6I20_15550, C6I20_15600.
- Ubiquinone + NADH + H+ => Ubiquinol + NAD+. Ubiquinone + NADH + H+ + 4 H+ <=> Ubiquinol + NAD+ + 4 H+ (R11945, EC 7.1.1.2). Catalysed by NADH-quinone oxidoreductase subunit B: C6I20_01045; NADH-quinone oxidoreductase subunit D: C6I20_00635; NADH-quinone oxidoreductase subunit E: C6I20_00975; NADH-quinone oxidoreductase subunit F: C6I20_00980; NADH-quinone oxidoreductase subunit G: C6I20_00985; NADH-quinone oxidoreductase subunit H: C6I20_00990, C6I20_01055; NADH-quinone oxidoreductase subunit I: C6I20_00995, C6I20_01060; NADH-quinone oxidoreductase subunit J: C6I20_01000, C6I20_01065; NADH-quinone oxidoreductase subunit K: C6I20_01005, C6I20_01070; NADH-quinone oxidoreductase subunit L: C6I20_01010, C6I20_01075; NADH-quinone oxidoreductase subunit M: C6I20_01015, C6I20_01080; NADH-quinone oxidoreductase subunit N: C6I20_01020, C6I20_01085.
- D-Ribose 5-phosphate <=> 5-Phospho-alpha-D-ribose 1-diphosphate. ATP + D-Ribose 5-phosphate <=> AMP + 5-Phospho-alpha-D-ribose 1-diphosphate (R01049, EC 2.7.6.1). Catalysed by ribose-phosphate pyrophosphokinase: C6I20_10845, C6I20_12145.
- D-Ribose 5-phosphate + D-Glyceraldehyde 3-phosphate + L-Glutamine <=> Pyridoxal phosphate. D-Ribose 5-phosphate + D-Glyceraldehyde 3-phosphate + L-Glutamine <=> Pyridoxal phosphate + L-Glutamate + 3 H2O + Orthophosphate (R10089, EC 4.3.3.6). Catalysed by pyridoxal 5'-phosphate synthase pdxS subunit: C6I20_09250; pyridoxal 5'-phosphate synthase pdxT subunit: C6I20_09215.
- 2-Oxoadipate <=> Glutaryl-CoA. 2-Oxoadipate + CoA + NAD+ <=> Glutaryl-CoA + CO2 + NADH + H+ (R01933, EC 1.2.1.-). Catalysed by dihydrolipoyl dehydrogenase: lpdA.
- Malonyl-[acyl-carrier protein] + Hexadecanoyl-[acp] <=> 3-Oxostearoyl-[acp]. Hexadecanoyl-[acp] + Malonyl-[acyl-carrier protein] <=> 3-Oxostearoyl-[acp] + Acyl-carrier protein + CO2 (R07762, EC 2.3.1.-). Catalysed by fatty acid synthase, bacteria type: C6I20_03905.
- 3-Oxostearoyl-[acp] <=> (3R)-3-Hydroxyoctadecanoyl-[acyl-carrier protein]. 3-Oxostearoyl-[acp] + NADPH + H+ <=> (3R)-3-Hydroxyoctadecanoyl-[acyl-carrier protein] + NADP+ (R07763, EC 1.1.1.100, 2.3.1.-). Catalysed by 3-oxoacyl-[acyl-carrier protein] reductase: C6I20_02410, C6I20_02880, C6I20_03925, C6I20_06295, C6I20_13615, C6I20_14215; fatty acid synthase, bacteria type: C6I20_03905.
- (3R)-3-Hydroxyoctadecanoyl-[acyl-carrier protein] <=> (2E)-Octadecenoyl-[acp]. (3R)-3-Hydroxyoctadecanoyl-[acyl-carrier protein] <=> (2E)-Octadecenoyl-[acp] + H2O (R07764, EC 2.3.1.-). Catalysed by fatty acid synthase, bacteria type: C6I20_03905.
- (2E)-Octadecenoyl-[acp] <=> Octadecanoyl-[acyl-carrier protein]. (2E)-Octadecenoyl-[acp] + NADH + H+ <=> Octadecanoyl-[acyl-carrier protein] + NAD+ (R07765, EC 2.3.1.-). Catalysed by fatty acid synthase, bacteria type: C6I20_03905.
- CoA <=> Acyl-carrier protein. CoA + Apo-[acyl-carrier protein] <=> Adenosine 3',5'-bisphosphate + Acyl-carrier protein (R01625, EC 2.7.8.7, 2.7.8.-). Catalysed by holo-[acyl-carrier protein] synthase: C6I20_01710, C6I20_03910; 4'-phosphopantetheinyl transferase: C6I20_04685.
- Hexadecanoyl-[acp] <=> Palmitoyl-CoA. Hexadecanoyl-[acp] + CoA <=> Palmitoyl-CoA + Acyl-carrier protein (R10700, EC 2.3.1.-). Catalysed by fatty acid synthase, bacteria type: C6I20_03905.
- Acetoacetyl-CoA <=> Acetoacetate. Succinyl-CoA + Acetoacetate <=> Succinate + Acetoacetyl-CoA (R00410, EC 2.8.3.5). Catalysed by 3-oxoacid CoA-transferase subunit A: C6I20_05260, C6I20_10930; 3-oxoacid CoA-transferase subunit B: C6I20_05255, C6I20_10935.
- Acetoacetyl-CoA <=> Acetoacetate. ATP + Acetoacetate + CoA <=> AMP + Diphosphate + Acetoacetyl-CoA (R01357, EC 6.2.1.16). Catalysed by acetoacetyl-CoA synthetase: C6I20_03665, C6I20_14465.
- Acetoacetyl-CoA <=> (S)-3-Hydroxybutanoyl-CoA. (S)-3-Hydroxybutanoyl-CoA + NADP+ <=> Acetoacetyl-CoA + NADPH + H+ (R01976, EC 1.1.1.157). Catalysed by 3-hydroxybutyryl-CoA dehydrogenase: C6I20_10365.
- (S)-3-Hydroxybutanoyl-CoA <=> (R)-3-Hydroxybutanoyl-CoA (R03276, EC 5.1.2.3). Catalysed by 3-hydroxyacyl-CoA dehydrogenase / enoyl-CoA hydratase / 3-hydroxybutyryl-CoA epimerase: C6I20_15995.
- (R)-3-Hydroxybutanoyl-CoA <=> Poly-beta-hydroxybutyrate. n (R)-3-Hydroxybutanoyl-CoA <=> Poly-beta-hydroxybutyrate + n CoA (R04254, EC 2.3.1.304). Catalysed by poly[(R)-3-hydroxyalkanoate] polymerase subunit PhaC: C6I20_13830.
- Butanoyl-CoA <=> Crotonoyl-CoA. Butanoyl-CoA + NADP+ <=> Crotonoyl-CoA + NADPH + H+ (R09738, EC 1.3.1.86). Catalysed by crotonyl-CoA reductase: ccrA (C6I20_10340).
- 3-Oxopropanoate <=> beta-Alanine. beta-Alanine + 2-Oxoglutarate <=> 3-Oxopropanoate + L-Glutamate (R00908, EC 2.6.1.19, 2.6.1.55). Catalysed by 4-aminobutyrate aminotransferase / (S)-3-amino-2-methylpropionate transaminase / 5-aminovalerate transaminase: gabT; taurine---2-oxoglutarate transaminase: C6I20_10080.
- Propanoyl-CoA <=> 2-Methylacetoacetyl-CoA. Propanoyl-CoA + Acetyl-CoA <=> CoA + 2-Methylacetoacetyl-CoA (R00927, EC 2.3.1.16). Catalysed by acetyl-CoA acyltransferase: C6I20_03345, C6I20_03430, C6I20_03655.
- Propanoyl-CoA <=> Enzyme N6-(S-propyldihydrolipoyl)lysine. Propanoyl-CoA + Enzyme N6-(dihydrolipoyl)lysine <=> CoA + Enzyme N6-(S-propyldihydrolipoyl)lysine (R10998, EC 2.3.1.168). Catalysed by 2-oxoisovalerate dehydrogenase E2 component (dihydrolipoyl transacylase): C6I20_12965, C6I20_16370.
- Fumarate <=> L-Aspartate. L-Aspartate <=> Fumarate + Ammonia (R00490, EC 4.3.1.1). Catalysed by aspartate ammonia-lyase: aspA (C6I20_09915).
- L-Glutamate <=> L-Glutamine. L-Glutamine + H2O <=> L-Glutamate + Ammonia (R00256, EC 3.5.1.2, 6.3.5.5). Catalysed by glutaminase: C6I20_07285; carbamoyl-phosphate synthase large subunit: carB; carbamoyl-phosphate synthase small subunit: C6I20_09020; phosphoribosylformylglycinamidine synthase subunit PurQ / glutaminase: C6I20_13865.
- L-Glutamate <=> D-Glutamate (R00260, EC 5.1.1.3). Catalysed by glutamate racemase: C6I20_10840.
- 2-Oxoglutarate <=> L-Glutamate. 2 L-Glutamate + NADP+ <=> L-Glutamine + 2-Oxoglutarate + NADPH + H+ (R00114, EC 1.4.1.13). Catalysed by glutamate synthase (NADPH) large chain: C6I20_05890; glutamate synthase (NADPH) small chain: gltD.
- L-Glutamate <=> (S)-1-Pyrroline-5-carboxylate. (S)-1-Pyrroline-5-carboxylate + NAD+ + 2 H2O <=> L-Glutamate + NADH + H+ (R00707, EC 1.2.1.88). Catalysed by RHH-type transcriptional regulator, proline utilization regulon repressor / proline dehydrogenase / delta 1-pyrroline-5-carboxylate dehydrogenase: C6I20_01165, C6I20_06140.
- 2-Oxoglutarate <=> L-Glutamate. L-Glutamate + NAD+ + H2O <=> 2-Oxoglutarate + Ammonia + NADH + H+ (R00243, EC 1.4.1.3). Catalysed by glutamate dehydrogenase (NAD(P)+): C6I20_02420.
- L-erythro-4-Hydroxyglutamate <=> L-1-Pyrroline-3-hydroxy-5-carboxylate. L-1-Pyrroline-3-hydroxy-5-carboxylate + NAD+ + 2 H2O <=> L-erythro-4-Hydroxyglutamate + NADH + H+ (R04444, EC 1.2.1.88). Catalysed by RHH-type transcriptional regulator, proline utilization regulon repressor / proline dehydrogenase / delta 1-pyrroline-5-carboxylate dehydrogenase: C6I20_01165, C6I20_06140.
- L-erythro-4-Hydroxyglutamate <=> L-1-Pyrroline-3-hydroxy-5-carboxylate. L-1-Pyrroline-3-hydroxy-5-carboxylate + NADP+ + 2 H2O <=> L-erythro-4-Hydroxyglutamate + NADPH + H+ (R04445, EC 1.2.1.88). Catalysed by RHH-type transcriptional regulator, proline utilization regulon repressor / proline dehydrogenase / delta 1-pyrroline-5-carboxylate dehydrogenase: C6I20_01165, C6I20_06140.
- L-erythro-4-Hydroxyglutamate <=> L-4-Hydroxyglutamate semialdehyde. L-erythro-4-Hydroxyglutamate + NADH + H+ <=> L-4-Hydroxyglutamate semialdehyde + NAD+ + H2O (R05051, EC 1.2.1.88). Catalysed by RHH-type transcriptional regulator, proline utilization regulon repressor / proline dehydrogenase / delta 1-pyrroline-5-carboxylate dehydrogenase: C6I20_01165, C6I20_06140.
- Glyoxylate <=> Glycolate. Glycolate + Acceptor <=> Glyoxylate + Reduced acceptor (R00476, EC 1.1.99.14). Catalysed by glycolate dehydrogenase FAD-linked subunit: C6I20_14985.
- Hydroxypyruvate <=> 2-Hydroxy-3-oxopropanoate (R01394, EC 5.3.1.22). Catalysed by hydroxypyruvate isomerase: C6I20_04165.
- Ammonia <=> Carbamoyl phosphate. ATP + Ammonia + HCO3- <=> ADP + Carbamoyl phosphate + H2O (R00150, EC 2.7.2.2). Catalysed by carbamate kinase: arcC (C6I20_03725).
- Pyruvate <=> (S)-Lactate. (S)-Lactate + 2 Ferricytochrome c <=> Pyruvate + 2 Ferrocytochrome c + 2 H+ (R00196, EC 1.1.2.3). Catalysed by L-lactate dehydrogenase (cytochrome): C6I20_11930.
- Acetate <=> Acetyl adenylate. ATP + Acetate <=> Diphosphate + Acetyl adenylate (R00316, EC 6.2.1.1). Catalysed by acetyl-CoA synthetase: acs.
- Acetyl adenylate <=> Acetyl-CoA. Acetyl adenylate + CoA <=> AMP + Acetyl-CoA (R00236, EC 6.2.1.1). Catalysed by acetyl-CoA synthetase: acs.
- Acetaldehyde <=> Acetate. Acetaldehyde + NAD+ + H2O <=> Acetate + NADH + H+ (R00710, EC 1.2.1.3). Catalysed by aldehyde dehydrogenase (NAD+): C6I20_02215.
- Acetaldehyde <=> Acetate. Acetaldehyde + NADP+ + H2O <=> Acetate + NADPH + H+ (R00711, EC 1.2.1.-). Catalysed by aldehyde dehydrogenase: C6I20_12710.
- Acetyl phosphate <=> Acetate. Acetyl phosphate + H2O <=> Acetate + Orthophosphate (R00317, EC 3.6.1.7). Catalysed by acylphosphatase: C6I20_04570.
- Pyruvate <=> Acetyl-CoA. Pyruvate + CoA + NAD+ <=> Acetyl-CoA + CO2 + NADH + H+ (R00209, EC 1.2.1.104). Catalysed by pyruvate dehydrogenase E1 component: aceE (C6I20_04910); dihydrolipoyl dehydrogenase: lpdA; pyruvate dehydrogenase E2 component (dihydrolipoyllysine-residue acetyltransferase): sucB (C6I20_05385).
- Pyruvate <=> L-Cysteine. L-Cysteine + H2O <=> Hydrogen sulfide + Pyruvate + Ammonia (R00782, EC 4.4.1.13). Catalysed by cysteine-S-conjugate beta-lyase: C6I20_14695.
- L-Cystine <=> Thiocysteine. L-Cystine + H2O <=> Pyruvate + Ammonia + Thiocysteine (R02408, EC 4.4.1.13). Catalysed by cysteine-S-conjugate beta-lyase: C6I20_14695.
- Pyruvate <=> Mercaptopyruvate. Mercaptopyruvate + Thioredoxin <=> Hydrogen sulfide + Pyruvate + Thioredoxin disulfide (R03105, EC 2.8.1.2). Catalysed by thiosulfate/3-mercaptopyruvate sulfurtransferase: C6I20_13335, C6I20_13845.
- D-Cysteine <=> Pyruvate. D-Cysteine + H2O <=> Hydrogen sulfide + Ammonia + Pyruvate (R01874, EC 4.4.1.15). Catalysed by D-cysteine desulfhydrase: C6I20_12495.
- L-Cysteine + [Enzyme]-cysteine <=> [Enzyme]-S-sulfanylcysteine. [Enzyme]-cysteine + L-Cysteine <=> [Enzyme]-S-sulfanylcysteine + L-Alanine (R07460, EC 2.8.1.7). Catalysed by cysteine desulfurase: C6I20_10075, C6I20_10085.
- Taurine <=> Sulfoacetaldehyde. Taurine + 2-Oxoglutarate <=> Sulfoacetaldehyde + L-Glutamate (R01684, EC 2.6.1.55). Catalysed by taurine---2-oxoglutarate transaminase: C6I20_10080.
- Phosphoenolpyruvate <=> Pyruvate. Nucleoside triphosphate + Pyruvate <=> NDP + Phosphoenolpyruvate (R02320, EC 2.7.1.40). Catalysed by pyruvate kinase: pyk.
- Enolpyruvoyl-2-diphospho-5'-guanosine <=> Dehydro coenzyme F420-0. Enolpyruvoyl-2-diphospho-5'-guanosine + 7,8-Didemethyl-8-hydroxy-5-deazariboflavin <=> GMP + Dehydro coenzyme F420-0 (R12648, EC 2.7.8.28). Catalysed by LPPG:FO 2-phospho-L-lactate transferase: C6I20_11375.
- Oxaloacetate <=> L-Aspartate. L-Aspartate + H2O + Oxygen <=> Oxaloacetate + Ammonia + Hydrogen peroxide (R00357, EC 1.4.3.16). Catalysed by L-aspartate oxidase: nadB.
- 2-Oxoglutarate <=> Succinyl-CoA. 2-Oxoglutarate + CoA + NAD+ <=> Succinyl-CoA + CO2 + NADH + H+ (R08549, EC 1.2.1.105). Catalysed by dihydrolipoyl dehydrogenase: lpdA; multifunctional 2-oxoglutarate metabolism enzyme: kgd.
- D-Glutamate <=> D-Glutamine. D-Glutamine + H2O <=> D-Glutamate + Ammonia (R01579, EC 3.5.1.2). Catalysed by glutaminase: C6I20_07285; phosphoribosylformylglycinamidine synthase subunit PurQ / glutaminase: C6I20_13865.
- Succinate semialdehyde <=> 2,4-Dihydroxyhept-2-enedioate. Succinate semialdehyde + Pyruvate <=> 2,4-Dihydroxyhept-2-enedioate (R01647, EC 4.1.2.52). Catalysed by 4-hydroxy-2-oxoheptanedioate aldolase: C6I20_02970.
- 2-Methylpropanoyl-CoA <=> 2-Methylprop-2-enoyl-CoA. 2-Methylpropanoyl-CoA + Acceptor <=> 2-Methylprop-2-enoyl-CoA + Reduced acceptor (R02661, EC 1.3.8.5, 1.3.8.7). Catalysed by acyl-CoA dehydrogenase: C6I20_01435, C6I20_06635, C6I20_13685, C6I20_16225, C6I20_16725; short-chain 2-methylacyl-CoA dehydrogenase: C6I20_02275.
- 2-Methylprop-2-enoyl-CoA <=> (S)-3-Hydroxyisobutyryl-CoA. 2-Methylprop-2-enoyl-CoA + H2O <=> (S)-3-Hydroxyisobutyryl-CoA (R04224, EC 4.2.1.17). Catalysed by enoyl-CoA hydratase: C6I20_10250, C6I20_16490; 3-hydroxyacyl-CoA dehydrogenase / enoyl-CoA hydratase / 3-hydroxybutyryl-CoA epimerase: C6I20_15995.
- (S)-Methylmalonate semialdehyde <=> Propanoyl-CoA. (S)-Methylmalonate semialdehyde + CoA + NAD+ <=> Propanoyl-CoA + CO2 + NADH + H+ (R00935, EC 1.2.1.27). Catalysed by malonate-semialdehyde dehydrogenase (acetylating) / methylmalonate-semialdehyde dehydrogenase: mmsA.
- (S)-Methylmalonate semialdehyde <=> Methylmalonate. (S)-Methylmalonate semialdehyde + NAD+ + H2O <=> Methylmalonate + NADH + H+ (R03869, EC 1.2.1.3). Catalysed by aldehyde dehydrogenase (NAD+): C6I20_02215.
- (S)-Methylmalonate semialdehyde <=> L-3-Aminoisobutanoate. L-3-Aminoisobutanoate + 2-Oxoglutarate <=> (S)-Methylmalonate semialdehyde + L-Glutamate (R04188, EC 2.6.1.22). Catalysed by 4-aminobutyrate aminotransferase / (S)-3-amino-2-methylpropionate transaminase / 5-aminovalerate transaminase: gabT.
- 2-Methylpropanoyl-CoA <=> [Dihydrolipoyllysine-residue (2-methylpropanoyl)transferase] S-(2-methylpropanoyl)dihydrolipoyllysine. 2-Methylpropanoyl-CoA + Enzyme N6-(dihydrolipoyl)lysine <=> CoA + [Dihydrolipoyllysine-residue (2-methylpropanoyl)transferase] S-(2-methylpropanoyl)dihydrolipoyllysine (R02662, EC 2.3.1.168). Catalysed by 2-oxoisovalerate dehydrogenase E2 component (dihydrolipoyl transacylase): C6I20_12965, C6I20_16370.
- D-Phenylalanine <=> Phenylpyruvate. D-Phenylalanine + H2O + Quinone <=> Phenylpyruvate + Ammonia + Hydroquinone (R01374, EC 1.4.5.1). Catalysed by D-amino-acid dehydrogenase: C6I20_12850.
- Phenylpyruvate <=> 2-Hydroxyphenylacetate. Phenylpyruvate + Oxygen <=> 2-Hydroxyphenylacetate + CO2 (R01372, EC 1.13.11.27). Catalysed by 4-hydroxyphenylpyruvate dioxygenase: hppD.
- 2-Phenylacetamide <=> Phenylacetic acid. 2-Phenylacetamide + H2O <=> Phenylacetic acid + Ammonia (R02540, EC 3.5.1.4). Catalysed by amidase: C6I20_04770, C6I20_12160, C6I20_16750.
- Itaconate <=> Itaconyl-CoA. ATP + Itaconate + CoA <=> ADP + Orthophosphate + Itaconyl-CoA (R02404, EC 6.2.1.5). Catalysed by succinyl-CoA synthetase alpha subunit: C6I20_01970; succinyl-CoA synthetase beta subunit: C6I20_01965.
- 2-Deoxy-5-keto-D-gluconic acid 6-phosphate <=> 2-Deoxy-5-keto-D-gluconic acid. 2-Deoxy-5-keto-D-gluconic acid + ATP <=> 2-Deoxy-5-keto-D-gluconic acid 6-phosphate + ADP (R05661, EC 2.7.1.92). Catalysed by 5-dehydro-2-deoxygluconokinase: iolC (C6I20_04110).
- D-Fructose 6-phosphate <=> D-Fructose 1,6-bisphosphate. Diphosphate + D-Fructose 6-phosphate <=> Orthophosphate + D-Fructose 1,6-bisphosphate (R00764, EC 2.7.1.90). Catalysed by ATP-dependent phosphofructokinase / diphosphate-dependent phosphofructokinase: C6I20_05575.
- D-Ribulose 5-phosphate <=> D-Ribitol 5-phosphate. D-Ribitol 5-phosphate + NADP+ <=> D-Ribulose 5-phosphate + NADPH + H+ (R01525, EC 1.1.1.405). Catalysed by ribitol-5-phosphate 2-dehydrogenase (NADP+) / D-ribitol-5-phosphate cytidylyltransferase: C6I20_04370.
- GTP <=> Guanosine 3'-diphosphate 5'-triphosphate. ATP + GTP <=> AMP + Guanosine 3'-diphosphate 5'-triphosphate (R00429, EC 2.7.6.5). Catalysed by GTP diphosphokinase / guanosine-3',5'-bis(diphosphate) 3'-diphosphatase: C6I20_09165; GTP pyrophosphokinase: C6I20_06480.
- Guanosine 3'-diphosphate 5'-triphosphate <=> Guanosine 3',5'-bis(diphosphate). Guanosine 3'-diphosphate 5'-triphosphate + H2O <=> Guanosine 3',5'-bis(diphosphate) + Orthophosphate (R03409, EC 3.6.1.11, 3.6.1.40). Catalysed by exopolyphosphatase / guanosine-5'-triphosphate,3'-diphosphate pyrophosphatase: C6I20_00730, C6I20_11940.

Name of this pathway: Metabolic pathways - Aeromicrobium sp. A1-2
KEGG pathway aeb01100
